Cardiolipin Biosynthesis CL(i-16:0/a-17:0/20:0/23:0) (PW578684)

Organism: Bos taurus
Category: Metabolic
Propagated by homology from PW375013

Summary:
Cardiolipin (CL) is an important component of the inner mitochondrial membrane where it constitutes about 20% of the total lipid composition. It is essential for the optimal function of numerous enzymes that are involved in mitochondrial energy metabolism (Wikipedia). Cardiolipin biosynthesis occurs mainly in the mitochondria, but there also exists an alternative synthesis route for CDP-diacylglycerol that takes place in the endoplasmic reticulum. This second route may supplement this pathway. All membrane-localized enzymes are coloured dark green in the image. First, dihydroxyacetone phosphate (or glycerone phosphate) from glycolysis is used by the cytosolic enzyme glycerol-3-phosphate dehydrogenase [NAD(+)] to synthesize sn-glycerol 3-phosphate. Second, the mitochondrial outer membrane enzyme glycerol-3-phosphate acyltransferase esterifies an acyl-group to the sn-1 position of sn-glycerol 3-phosphate to form 1-acyl-sn-glycerol 3-phosphate (lysophosphatidic acid or LPA). Third, the enzyme 1-acyl-sn-glycerol-3-phosphate acyltransferase converts LPA into phosphatidic acid (PA or 1,2-diacyl-sn-glycerol 3-phosphate) by esterifying an acyl-group to the sn-2 position of the glycerol backbone. PA is then transferred to the inner mitochondrial membrane to continue cardiolipin synthesis. Fourth, magnesium-dependent phosphatidate cytidylyltransferase catalyzes the conversion of PA into CDP-diacylglycerol. Fifth, CDP-diacylglycerol--glycerol-3-phosphate 3-phosphatidyltransferase synthesizes phosphatidylglycerophosphate (PGP). Sixth, phosphatidylglycerophosphatase and protein-tyrosine phosphatase dephosphorylates PGP to form phosphatidylglycerol (PG). Last, cardiolipin synthase catalyzes the synthesis of cardiolipin by transferring a phosphatidyl group from a second CDP-diacylglycerol to PG. It requires a divalent metal cation cofactor.

Reactions among these elements:
1. Dihydroxyacetone phosphate + NADH => Glycerol 3-phosphate + NAD; catalyst: Glycerol-3-phosphate dehydrogenase [NAD(+)], cytoplasmic (GPD1)

Proteins:
Glycerol-3-phosphate dehydrogenase [NAD(+)], cytoplasmic (GPD1, Q5EA88); Glycerol-3-phosphate dehydrogenase [NAD(+)], cytoplasmic (GPD1, Q2HJE6); Phosphatidate cytidylyltransferase 2 (CDS2, A0JNC1); CDP-diacylglycerol--glycerol-3-phosphate 3-phosphatidyltransferase, mitochondrial (PGS1, Q2KJ28); Glycerol-3-phosphate acyltransferase; 1-Acyl-sn-glycerol-3-phosphate acyltransferase epsilon; Phosphatidylglycerophosphatase and protein-tyrosine phosphatase 1; Cardiolipin synthase

Genes in the diagram:
GPAM, AGPAT4, PTPMT1, CRLS1

Metabolites:
Anteisoheptadecanoyl-CoA; CDP-DG(i-16:0/a-17:0); Coenzyme A; Cytidine monophosphate; Cytidine triphosphate; Dihydroxyacetone phosphate; Glycerol 3-phosphate; Hydrogen Ion; Isohexadecanoyl-CoA; NAD; NADH; PG(16:0/16:0); Phosphate; Pyrophosphate; Water